# Carbon metabolism - Paracoccus zhejiangensis
KEGG pathway pzh01200
Organism: Paracoccus zhejiangensis (Prokaryotes > Bacteria > Alphaproteobacteria > Paracoccus)
The steps and any description are KEGG's general ones. This genome's genes are matched to them by orthology.
Class: Pathway map

[Ethylmalonyl pathway (module M00373, complete in this genome)]
Step 1: Acetyl-CoA <=> Acetoacetyl-CoA. 2 Acetyl-CoA <=> CoA + Acetoacetyl-CoA (R00238, EC 2.3.1.16, 2.3.1.9). Catalysed by acetyl-CoA C-acetyltransferase: CX676_09720, CX676_11595, CX676_12085, CX676_14485, CX676_20655, CX676_21605.
Step 2: Acetoacetyl-CoA <=> (R)-3-Hydroxybutanoyl-CoA. (R)-3-Hydroxybutanoyl-CoA + NADP+ <=> Acetoacetyl-CoA + NADPH + H+ (R01977, EC 1.1.1.36). Catalysed by acetoacetyl-CoA reductase: CX676_11600, CX676_21610.
Step 3: (R)-3-Hydroxybutanoyl-CoA <=> Crotonoyl-CoA. (R)-3-Hydroxybutanoyl-CoA <=> Crotonoyl-CoA + H2O (R03027, EC 4.2.1.55). Catalysed by 3-hydroxybutyryl-CoA dehydratase: CX676_02975.
Step 4: Crotonoyl-CoA => (2S)-Ethylmalonyl-CoA. (2S)-Ethylmalonyl-CoA + NADP+ <=> Crotonoyl-CoA + CO2 + NADPH + H+ (R09291, EC 1.3.1.85). Catalysed by crotonyl-CoA carboxylase/reductase: ccrA (CX676_11125).
Step 5: (2S)-Ethylmalonyl-CoA <=> (2R)-Ethylmalonyl-CoA (R09979, EC 5.1.99.1). Catalysed by methylmalonyl-CoA/ethylmalonyl-CoA epimerase: mce (CX676_06815).
Step 6: (2R)-Ethylmalonyl-CoA <=> (2S)-Methylsuccinyl-CoA (R09292, EC 5.4.99.63). Catalysed by ethylmalonyl-CoA mutase: CX676_11120.
Step 7: (2S)-Methylsuccinyl-CoA => 2-Methylfumaryl-CoA. (2S)-Methylsuccinyl-CoA + Electron-transferring flavoprotein <=> 2-Methylfumaryl-CoA + Reduced electron-transferring flavoprotein (R09293, EC 1.3.8.12). Catalysed by (2S)-methylsuccinyl-CoA dehydrogenase: CX676_16780.
Step 8: 2-Methylfumaryl-CoA <=> L-erythro-3-Methylmalyl-CoA. L-erythro-3-Methylmalyl-CoA <=> 2-Methylfumaryl-CoA + H2O (R05076, EC 4.2.1.148). Catalysed by 2-methylfumaryl-CoA hydratase: CX676_05520.
Step 9: L-erythro-3-Methylmalyl-CoA <=> Propanoyl-CoA + Glyoxylate. Propanoyl-CoA + Glyoxylate <=> L-erythro-3-Methylmalyl-CoA (R00934, EC 4.1.3.24). Catalysed by malyl-CoA/(S)-citramalyl-CoA lyase: CX676_04845, CX676_15565.
Step 10: Glyoxylate <=> L-Malyl-CoA. L-Malyl-CoA <=> Acetyl-CoA + Glyoxylate (R00473, EC 4.1.3.24). Catalysed by malyl-CoA/(S)-citramalyl-CoA lyase: CX676_04845, CX676_15565.
Step 11: L-Malyl-CoA => (S)-Malate. L-Malyl-CoA + H2O <=> (S)-Malate + CoA (R10612, EC 3.1.2.30). Catalysed by (3S)-malyl-CoA thioesterase: CX676_05535.
Step 12: From the product of step 9: Propanoyl-CoA => (S)-Methylmalonyl-CoA. ATP + Propanoyl-CoA + HCO3- <=> ADP + Orthophosphate + (S)-Methylmalonyl-CoA (R01859, EC 6.4.1.3). Catalysed by propionyl-CoA carboxylase alpha subunit: CX676_02575; propionyl-CoA carboxylase beta subunit: CX676_02595.
Step 13: (S)-Methylmalonyl-CoA => (R)-Methylmalonyl-CoA. (R)-Methylmalonyl-CoA <=> (S)-Methylmalonyl-CoA (R02765, EC 5.1.99.1). Catalysed by methylmalonyl-CoA/ethylmalonyl-CoA epimerase: mce.
Step 14: (R)-Methylmalonyl-CoA <=> Succinyl-CoA (R00833, EC 5.4.99.2). Catalysed by methylmalonyl-CoA mutase: CX676_02560.

[Pentose phosphate pathway (Pentose phosphate cycle) (module M00004, complete in this genome)]
Step 1: beta-D-Glucose 6-phosphate => D-Glucono-1,5-lactone 6-phosphate. beta-D-Glucose 6-phosphate + NADP+ <=> D-Glucono-1,5-lactone 6-phosphate + NADPH + H+ (R02736, EC 1.1.1.363, 1.1.1.49). Catalysed by glucose-6-phosphate 1-dehydrogenase: zwf (CX676_02185). Alternatively: beta-D-Glucose 6-phosphate + NAD+ <=> D-Glucono-1,5-lactone 6-phosphate + NADH + H+ (R10907, EC 1.1.1.363). Catalysed by glucose-6-phosphate 1-dehydrogenase: zwf.
Step 2: D-Glucono-1,5-lactone 6-phosphate => 6-Phospho-D-gluconate. D-Glucono-1,5-lactone 6-phosphate + H2O <=> 6-Phospho-D-gluconate (R02035, EC 3.1.1.31). Catalysed by 6-phosphogluconolactonase: pgl (CX676_02190).
Step 3: 6-Phospho-D-gluconate => D-Ribulose 5-phosphate. 6-Phospho-D-gluconate + NADP+ <=> D-Ribulose 5-phosphate + CO2 + NADPH + H+ (R01528, EC 1.1.1.44). Catalysed by 6-phosphogluconate dehydrogenase: CX676_16905. Alternatively: 6-Phospho-D-gluconate + NAD+ <=> D-Ribulose 5-phosphate + CO2 + NADH + H+ (R10221, EC 1.1.1.343). Catalysed by 6-phosphogluconate dehydrogenase: CX676_16905.
Step 4: D-Ribulose 5-phosphate <=> D-Xylulose 5-phosphate (R01529, EC 5.1.3.1). Catalysed by ribulose-phosphate 3-epimerase: CX676_14215.
Step 5: From the product of step 3: D-Ribulose 5-phosphate <=> D-Ribose 5-phosphate. D-Ribose 5-phosphate <=> D-Ribulose 5-phosphate (R01056, EC 5.3.1.6). Catalysed by ribose 5-phosphate isomerase A: CX676_06285.
Step 6: D-Ribose 5-phosphate + D-Xylulose 5-phosphate <=> Sedoheptulose 7-phosphate + D-Glyceraldehyde 3-phosphate. Sedoheptulose 7-phosphate + D-Glyceraldehyde 3-phosphate <=> D-Ribose 5-phosphate + D-Xylulose 5-phosphate (R01641, EC 2.2.1.1). Catalysed by transketolase: tkt (CX676_02525), CX676_18990, CX676_18995.
Step 7: Sedoheptulose 7-phosphate + D-Glyceraldehyde 3-phosphate <=> D-Erythrose 4-phosphate + D-Fructose 6-phosphate (R08575, EC 2.2.1.2). Catalysed by transaldolase: fsa (CX676_17710).
Step 8: D-Erythrose 4-phosphate + D-Xylulose 5-phosphate <=> D-Fructose 6-phosphate + D-Glyceraldehyde 3-phosphate. D-Fructose 6-phosphate + D-Glyceraldehyde 3-phosphate <=> D-Erythrose 4-phosphate + D-Xylulose 5-phosphate (R01067, EC 2.2.1.1). Catalysed by transketolase: tkt, CX676_18990, CX676_18995.
Step 9: D-Fructose 6-phosphate <=> alpha-D-Glucose 6-phosphate. alpha-D-Glucose 6-phosphate <=> D-Fructose 6-phosphate (R13199, EC 5.3.1.9). Catalysed by glucose-6-phosphate isomerase: CX676_02195.
Step 10: alpha-D-Glucose 6-phosphate <=> beta-D-Glucose 6-phosphate (R02739, EC 5.3.1.9). Catalysed by glucose-6-phosphate isomerase: CX676_02195.

[Glycolysis (Embden-Meyerhof pathway), glucose => pyruvate (module M00001, complete in this genome)]
Step 1: alpha-D-Glucose => alpha-D-Glucose 6-phosphate. ATP + alpha-D-Glucose <=> ADP + alpha-D-Glucose 6-phosphate (R01786, EC 2.7.1.2). Catalysed by glucokinase: CX676_13850.
Step 2: alpha-D-Glucose 6-phosphate <=> D-Fructose 6-phosphate. Reaction R13199 (CX676_02195), as in step 9 of module M00004.
Step 3: D-Fructose 6-phosphate => D-Fructose 1,6-bisphosphate. ATP + D-Fructose 6-phosphate <=> ADP + D-Fructose 1,6-bisphosphate (R00756, EC 2.7.1.11). Catalysed by 6-phosphofructokinase 2: CX676_09805.
Step 4: D-Fructose 1,6-bisphosphate <=> Glycerone phosphate + D-Glyceraldehyde 3-phosphate (R01068, EC 4.1.2.13). Catalysed by fructose-bisphosphate aldolase, class I: CX676_05975.
Step 5: Glycerone phosphate <=> D-Glyceraldehyde 3-phosphate. D-Glyceraldehyde 3-phosphate <=> Glycerone phosphate (R01015, EC 5.3.1.1). Catalysed by triosephosphate isomerase (TIM): CX676_06335.
Step 6: D-Glyceraldehyde 3-phosphate <=> 3-Phospho-D-glyceroyl phosphate. D-Glyceraldehyde 3-phosphate + Orthophosphate + NAD+ <=> 3-Phospho-D-glyceroyl phosphate + NADH + H+ (R01061, EC 1.2.1.12). Catalysed by glyceraldehyde 3-phosphate dehydrogenase (phosphorylating): gap (CX676_09340).
Step 7: 3-Phospho-D-glyceroyl phosphate <=> 3-Phospho-D-glycerate. ATP + 3-Phospho-D-glycerate <=> ADP + 3-Phospho-D-glyceroyl phosphate (R01512, EC 2.7.2.3). Catalysed by phosphoglycerate kinase: pgk (CX676_05985).
Step 8: 3-Phospho-D-glycerate <=> 2-Phospho-D-glycerate. 2-Phospho-D-glycerate <=> 3-Phospho-D-glycerate (R01518, EC 5.4.2.12). Catalysed by 2,3-bisphosphoglycerate-independent phosphoglycerate mutase: CX676_10865.
Step 9: 2-Phospho-D-glycerate <=> Phosphoenolpyruvate. 2-Phospho-D-glycerate <=> Phosphoenolpyruvate + H2O (R00658, EC 4.2.1.11). Catalysed by enolase 1/2/3: CX676_04685.
Step 10: Phosphoenolpyruvate => Pyruvate. ATP + Pyruvate <=> ADP + Phosphoenolpyruvate (R00200, EC 2.7.1.40). Catalysed by pyruvate kinase: pyk (CX676_16995).

[Citrate cycle (TCA cycle, Krebs cycle) (module M00009, complete in this genome)]
Step 1: Acetyl-CoA + Oxaloacetate <=> Citrate. Citrate + CoA <=> Acetyl-CoA + H2O + Oxaloacetate (R00351, EC 2.3.3.1). Catalysed by citrate synthase: gltA (CX676_00795).
Step 2: Citrate => Isocitrate. Citrate <=> cis-Aconitate + H2O (R01325, EC 4.2.1.3). Catalysed by aconitate hydratase A / 2-methylisocitrate dehydratase: CX676_15400, acnA (CX676_15650). Then: Isocitrate <=> cis-Aconitate + H2O (R01900, EC 4.2.1.3). Catalysed by aconitate hydratase A / 2-methylisocitrate dehydratase: CX676_15400, acnA. Alternatively: Citrate <=> Isocitrate (R01324, EC 4.2.1.3). Catalysed by aconitate hydratase A / 2-methylisocitrate dehydratase: CX676_15400, acnA.
Step 3: Isocitrate => 2-Oxoglutarate. Isocitrate + NADP+ <=> Oxalosuccinate + NADPH + H+ (R01899, EC 1.1.1.42). Catalysed by isocitrate dehydrogenase: CX676_09140. Then: Oxalosuccinate <=> 2-Oxoglutarate + CO2 (R00268, EC 1.1.1.42). Catalysed by isocitrate dehydrogenase: CX676_09140. Alternatively: Isocitrate + NADP+ <=> 2-Oxoglutarate + CO2 + NADPH + H+ (R00267, EC 1.1.1.42). Catalysed by isocitrate dehydrogenase: CX676_09140.
Step 4: 2-Oxoglutarate + Enzyme N6-(lipoyl)lysine => [Dihydrolipoyllysine-residue succinyltransferase] S-succinyldihydrolipoyllysine. 2-Oxoglutarate + Thiamin diphosphate <=> 3-Carboxy-1-hydroxypropyl-ThPP + CO2 (R00621, EC 1.2.4.2). Catalysed by 2-oxoglutarate dehydrogenase E1 component: sucA (CX676_02435). Then: 3-Carboxy-1-hydroxypropyl-ThPP + Enzyme N6-(lipoyl)lysine <=> [Dihydrolipoyllysine-residue succinyltransferase] S-succinyldihydrolipoyllysine + Thiamin diphosphate (R03316, EC 1.2.4.2). Catalysed by 2-oxoglutarate dehydrogenase E1 component: sucA. Alternatively: 2-Oxoglutarate + Enzyme N6-(lipoyl)lysine <=> [Dihydrolipoyllysine-residue succinyltransferase] S-succinyldihydrolipoyllysine + CO2 (R01700, EC 1.2.4.2). Catalysed by 2-oxoglutarate dehydrogenase E1 component: sucA.
Step 5: [Dihydrolipoyllysine-residue succinyltransferase] S-succinyldihydrolipoyllysine => Succinyl-CoA + Enzyme N6-(dihydrolipoyl)lysine. Succinyl-CoA + Enzyme N6-(dihydrolipoyl)lysine <=> CoA + [Dihydrolipoyllysine-residue succinyltransferase] S-succinyldihydrolipoyllysine (R02570, EC 2.3.1.61). Catalysed by 2-oxoglutarate dehydrogenase E2 component (dihydrolipoamide succinyltransferase): CX676_02430.
Step 6: Enzyme N6-(dihydrolipoyl)lysine => Enzyme N6-(lipoyl)lysine. Enzyme N6-(dihydrolipoyl)lysine + NAD+ <=> Enzyme N6-(lipoyl)lysine + NADH + H+ (R07618, EC 1.8.1.4). Catalysed by dihydrolipoyl dehydrogenase: lpdA (CX676_00460), lpdA (CX676_02405), lpdA (CX676_21625).
Step 7: Succinyl-CoA <=> Succinate. ATP + Succinate + CoA <=> ADP + Orthophosphate + Succinyl-CoA (R00405, EC 6.2.1.5). Catalysed by succinyl-CoA synthetase alpha subunit: CX676_02455; succinyl-CoA synthetase beta subunit: CX676_02460.
Step 8: Succinate <=> Fumarate. Quinone + Succinate <=> Hydroquinone + Fumarate (R02164, EC 1.3.5.1). Catalysed by succinate dehydrogenase flavoprotein subunit: CX676_05505; succinate dehydrogenase iron-sulfur subunit: CX676_05485; succinate dehydrogenase cytochrome b subunit: sdhC (CX676_05515); succinate dehydrogenase membrane anchor subunit: CX676_05510.
Step 9: Fumarate <=> (S)-Malate. (S)-Malate <=> Fumarate + H2O (R01082, EC 4.2.1.2). Catalysed by fumarate hydratase, class II: fumC (CX676_04285).
Step 10: (S)-Malate <=> Oxaloacetate. (S)-Malate + NAD+ <=> Oxaloacetate + NADH + H+ (R00342, EC 1.1.1.37). Catalysed by malate dehydrogenase: mdh (CX676_05545).

[Entner-Doudoroff pathway, glucose-6P => glyceraldehyde-3P + pyruvate (module M00008, complete in this genome)]
Step 1: beta-D-Glucose 6-phosphate => D-Glucono-1,5-lactone 6-phosphate. Reaction R02736 (zwf), as in step 1 of module M00004.
Step 2: D-Glucono-1,5-lactone 6-phosphate => 6-Phospho-D-gluconate. Reaction R02035 (pgl), as in step 2 of module M00004.
Step 3: 6-Phospho-D-gluconate => 2-Dehydro-3-deoxy-6-phospho-D-gluconate. 6-Phospho-D-gluconate <=> 2-Dehydro-3-deoxy-6-phospho-D-gluconate + H2O (R02036, EC 4.2.1.12). Catalysed by phosphogluconate dehydratase: CX676_02170.
Step 4: 2-Dehydro-3-deoxy-6-phospho-D-gluconate <=> D-Glyceraldehyde 3-phosphate + Pyruvate (R05605, EC 4.1.2.14). Catalysed by 2-dehydro-3-deoxyphosphogluconate aldolase / (4S)-4-hydroxy-2-oxoglutarate aldolase: CX676_03915.

[Glycine cleavage system (module M00621, complete in this genome)]
Step 1: Glycine + Lipoylprotein <=> [Protein]-S8-aminomethyldihydrolipoyllysine + CO2 (R03425, EC 1.4.4.2). Catalysed by glycine cleavage system P protein (glycine dehydrogenase): gcvP (CX676_14255).
Step 2: [Protein]-S8-aminomethyldihydrolipoyllysine + Tetrahydrofolate <=> Dihydrolipoylprotein + 5,10-Methylenetetrahydrofolate + Ammonia (R04125, EC 2.1.2.10). Catalysed by glycine cleavage system T protein (aminomethyltransferase): CX676_01720, CX676_01775, gcvT (CX676_14245).
Step 3: Dihydrolipoylprotein => Lipoylprotein. Dihydrolipoylprotein + NAD+ <=> Lipoylprotein + NADH + H+ (R03815, EC 1.8.1.4). Catalysed by dihydrolipoyl dehydrogenase: lpdA.
Step 4: From the substrate of step 2: Glycine + Tetrahydrofolate => Ammonia + 5,10-Methylenetetrahydrofolate. Glycine + Tetrahydrofolate + NAD+ <=> 5,10-Methylenetetrahydrofolate + Ammonia + CO2 + NADH + H+ (R01221, EC 1.4.1.27). Catalysed by glycine cleavage system P protein (glycine dehydrogenase): gcvP; dihydrolipoyl dehydrogenase: lpdA; glycine cleavage system T protein (aminomethyltransferase): CX676_01720, CX676_01775, gcvT; glycine cleavage system H protein: gcvH (CX676_14250).

[Serine biosynthesis, glycerate-3P => serine (module M00020, complete in this genome)]
Step 1: 3-Phospho-D-glycerate => 3-Phosphonooxypyruvate. 3-Phospho-D-glycerate + NAD+ <=> 3-Phosphonooxypyruvate + NADH + H+ (R01513, EC 1.1.1.95). Catalysed by D-3-phosphoglycerate dehydrogenase / 2-oxoglutarate reductase: CX676_15030.
Step 2: 3-Phosphonooxypyruvate => O-Phospho-L-serine. O-Phospho-L-serine + 2-Oxoglutarate <=> 3-Phosphonooxypyruvate + L-Glutamate (R04173, EC 2.6.1.52). Catalysed by phosphoserine aminotransferase: CX676_15025.
Step 3: O-Phospho-L-serine => L-Serine. O-Phospho-L-serine + H2O <=> L-Serine + Orthophosphate (R00582, EC 3.1.3.3). Catalysed by phosphoserine phosphatase: serB (CX676_13235).

[Cysteine biosynthesis, serine => cysteine (module M00021, complete in this genome)]
Step 1: L-Serine => O-Acetyl-L-serine. L-Serine + Acetyl-CoA <=> O-Acetyl-L-serine + CoA (R00586, EC 2.3.1.30). Catalysed by serine O-acetyltransferase: cysE (CX676_02365).
Step 2: O-Acetyl-L-serine + Hydrogen sulfide => L-Cysteine. O-Acetyl-L-serine + Hydrogen sulfide <=> L-Cysteine + Acetate (R00897, EC 2.5.1.47). Catalysed by cysteine synthase: CX676_05830.

[Phosphate acetyltransferase-acetate kinase pathway, acetyl-CoA => acetate (module M00579, complete in this genome)]
Step 1: Acetyl-CoA <=> Acetyl phosphate. Acetyl-CoA + Orthophosphate <=> CoA + Acetyl phosphate (R00230, EC 2.3.1.8). Catalysed by phosphate acetyltransferase: pta (CX676_08715).
Step 2: Acetyl phosphate <=> Acetate. ATP + Acetate <=> ADP + Acetyl phosphate (R00315, EC 2.7.2.1). Catalysed by acetate kinase: CX676_16375.

[CAM (Crassulacean acid metabolism), light (module M00169, complete in this genome)]
Step 1: (S)-Malate <=> Pyruvate + CO2. (S)-Malate + NADP+ <=> Pyruvate + CO2 + NADPH + H+ (R00216, EC 1.1.1.40). Catalysed by malate dehydrogenase (oxaloacetate-decarboxylating)(NADP+): CX676_06225, CX676_15115.
Step 2: Pyruvate => Phosphoenolpyruvate. ATP + Pyruvate + Orthophosphate <=> AMP + Phosphoenolpyruvate + Diphosphate (R00206, EC 2.7.9.1). Catalysed by pyruvate, orthophosphate dikinase: CX676_06010.

[Reductive pentose phosphate cycle (Calvin cycle) (module M00165, partly present)]
Step 1: CO2 + D-Ribulose 1,5-bisphosphate => 3-Phospho-D-glycerate. Reaction R00024. No gene is listed for this step.
Step 2: 3-Phospho-D-glycerate <=> 3-Phospho-D-glyceroyl phosphate. Reaction R01512 (pgk), as in step 7 of module M00001.
Step 3: 3-Phospho-D-glyceroyl phosphate <=> D-Glyceraldehyde 3-phosphate. Reaction R01061 (gap), as in step 6 of module M00001.
Step 4: D-Glyceraldehyde 3-phosphate <=> Glycerone phosphate. Reaction R01015 (CX676_06335), as in step 5 of module M00001.
Step 5: D-Glyceraldehyde 3-phosphate + Glycerone phosphate <=> D-Fructose 1,6-bisphosphate. Reaction R01068 (CX676_05975), as in step 4 of module M00001.
Step 6: D-Fructose 1,6-bisphosphate => D-Fructose 6-phosphate. D-Fructose 1,6-bisphosphate + H2O <=> D-Fructose 6-phosphate + Orthophosphate (R00762, EC 3.1.3.11). Catalysed by fructose-1,6-bisphosphatase I: CX676_06595; fructose-1,6-bisphosphatase II / sedoheptulose-1,7-bisphosphatase: glpX (CX676_01855).
Step 7: D-Fructose 6-phosphate + D-Glyceraldehyde 3-phosphate <=> D-Erythrose 4-phosphate + D-Xylulose 5-phosphate. Reaction R01067 (tkt, CX676_18990, CX676_18995), as in step 8 of module M00004.
Step 8: D-Erythrose 4-phosphate + Glycerone phosphate => Sedoheptulose 1,7-bisphosphate. Sedoheptulose 1,7-bisphosphate <=> Glycerone phosphate + D-Erythrose 4-phosphate (R01829, EC 4.1.2.13). Catalysed by fructose-bisphosphate aldolase, class I: CX676_05975.
Step 9: From the product of step 7: D-Erythrose 4-phosphate + D-Fructose 6-phosphate <=> Sedoheptulose 7-phosphate + D-Glyceraldehyde 3-phosphate. Reaction R08575 (fsa), as in step 7 of module M00004.
Step 10: From the product of step 8: Sedoheptulose 1,7-bisphosphate => Sedoheptulose 7-phosphate. Sedoheptulose 1,7-bisphosphate + H2O <=> Sedoheptulose 7-phosphate + Orthophosphate (R01845, EC 3.1.3.11, 3.1.3.37). Catalysed by fructose-1,6-bisphosphatase II / sedoheptulose-1,7-bisphosphatase: glpX.
Step 11: Sedoheptulose 7-phosphate + D-Glyceraldehyde 3-phosphate <=> D-Ribose 5-phosphate + D-Xylulose 5-phosphate. Reaction R01641 (tkt, CX676_18990, CX676_18995), as in step 6 of module M00004.
Step 12: D-Ribose 5-phosphate <=> D-Ribulose 5-phosphate. Reaction R01056 (CX676_06285), as in step 5 of module M00004.
Step 13: From the product of step 11: D-Xylulose 5-phosphate <=> D-Ribulose 5-phosphate. Reaction R01529 (CX676_14215), as in step 4 of module M00004.
Step 14: D-Ribulose 5-phosphate => D-Ribulose 1,5-bisphosphate. ATP + D-Ribulose 5-phosphate <=> ADP + D-Ribulose 1,5-bisphosphate (R01523, EC 2.7.1.19). Catalysed by phosphoribulokinase: CX676_06600.

[3-Hydroxypropionate bi-cycle (module M00376, partly present)]
Step 1: Acetyl-CoA => Malonyl-CoA. ATP + Acetyl-CoA + HCO3- <=> ADP + Orthophosphate + Malonyl-CoA (R00742, EC 6.4.1.2). Catalysed by acetyl-CoA carboxylase, biotin carboxylase subunit: accC (CX676_03380); acetyl-CoA carboxylase carboxyl transferase subunit alpha: CX676_11525; acetyl-CoA carboxylase carboxyl transferase subunit beta: CX676_00575; acetyl-CoA carboxylase biotin carboxyl carrier protein: accB (CX676_03385).
Step 2: Malonyl-CoA => 3-Oxopropanoate. Reaction R00740. No gene is listed for this step.
Step 3: 3-Oxopropanoate => 3-Hydroxypropanoate. Reaction R09289. No gene is listed for this step.
Step 4: 3-Hydroxypropanoate => 3-Hydroxypropionyl-CoA. Reaction R09286. No gene is listed for this step.
Step 5: 3-Hydroxypropionyl-CoA => Propenoyl-CoA. 3-Hydroxypropionyl-CoA <=> Propenoyl-CoA + H2O (R03045, EC 4.2.1.17). Catalysed by 3-hydroxyacyl-CoA dehydrogenase / enoyl-CoA hydratase / 3-hydroxybutyryl-CoA epimerase: CX676_09725.
Step 6: Propenoyl-CoA => Propanoyl-CoA. Reaction R00919. No gene is listed for this step.
Step 7: Propanoyl-CoA => (S)-Methylmalonyl-CoA. Reaction R01859 (CX676_02575, CX676_02595), as in step 12 of module M00373.
Step 8: (S)-Methylmalonyl-CoA => (R)-Methylmalonyl-CoA. Reaction R02765 (mce), as in step 13 of module M00373.
Step 9: (R)-Methylmalonyl-CoA => Succinyl-CoA. Reaction R00833 (CX676_02560), as in step 14 of module M00373.
Step 10: Succinyl-CoA <=> Succinate. Reaction R00406. No gene is listed for this step.
Step 11: Succinate <=> Fumarate. Reaction R02164 (CX676_05505, CX676_05485, sdhC, CX676_05510), as in step 8 of module M00009.
Step 12: Fumarate <=> (S)-Malate. Reaction R01082 (fumC), as in step 9 of module M00009.
Step 13: (S)-Malate <=> L-Malyl-CoA. Reaction R00406. No gene is listed for this step.
Step 14: L-Malyl-CoA <=> Acetyl-CoA + Glyoxylate. Reaction R00473 (CX676_04845, CX676_15565), as in step 10 of module M00373.
Step 15: From the product of step 6: Propanoyl-CoA <=> L-erythro-3-Methylmalyl-CoA. Reaction R00934 (CX676_04845, CX676_15565), as in step 9 of module M00373.
Step 16: L-erythro-3-Methylmalyl-CoA <=> 2-Methylfumaryl-CoA. Reaction R05076 (CX676_05520), as in step 8 of module M00373.
Step 17: 2-Methylfumaryl-CoA => 3-Methylfumaryl-CoA. Reaction R09283. No gene is listed for this step.
Step 18: 3-Methylfumaryl-CoA => (3S)-Citramalyl-CoA. 3-Methylfumaryl-CoA + H2O <=> (3S)-Citramalyl-CoA (R09282, EC 4.2.1.153). Catalysed by 3-methylfumaryl-CoA hydratase: CX676_16845.
Step 19: (3S)-Citramalyl-CoA <=> Acetyl-CoA + Pyruvate (R00237, EC 4.1.3.25). Catalysed by malyl-CoA/(S)-citramalyl-CoA lyase: CX676_04845, CX676_15565.

[Formaldehyde assimilation, serine pathway (module M00346, partly present)]
Step 1: Glycine => L-Serine. 5,10-Methylenetetrahydrofolate + Glycine + H2O <=> Tetrahydrofolate + L-Serine (R00945, EC 2.1.2.1). Catalysed by glycine hydroxymethyltransferase: glyA (CX676_01095), CX676_03890, glyA (CX676_04810).
Step 2: L-Serine => Hydroxypyruvate. L-Serine + Glyoxylate <=> Hydroxypyruvate + Glycine (R00588, EC 2.6.1.45). Catalysed by alanine-glyoxylate transaminase / serine-glyoxylate transaminase / serine-pyruvate transaminase: CX676_11970, CX676_17825.
Step 3: Hydroxypyruvate => D-Glycerate. Reaction R01388. No gene is listed for this step.
Step 4: D-Glycerate => 2-Phospho-D-glycerate. D-Glycerate + ATP <=> 2-Phospho-D-glycerate + ADP (R08572, EC 2.7.1.165). Catalysed by glycerate 2-kinase: CX676_00190, CX676_04840, CX676_18845.
Step 5: 2-Phospho-D-glycerate <=> Phosphoenolpyruvate. Reaction R00658 (CX676_04685), as in step 9 of module M00001.
Step 6: Phosphoenolpyruvate => Oxaloacetate. Orthophosphate + Oxaloacetate <=> H2O + Phosphoenolpyruvate + CO2 (R00345, EC 4.1.1.31). Catalysed by phosphoenolpyruvate carboxylase: CX676_04815.
Step 7: Oxaloacetate <=> (S)-Malate. Reaction R00342 (mdh), as in step 10 of module M00009.
Step 8: (S)-Malate => L-Malyl-CoA. ATP + (S)-Malate + CoA <=> ADP + Orthophosphate + L-Malyl-CoA (R01256, EC 6.2.1.9). Catalysed by malate-CoA ligase subunit alpha: CX676_04825; malate-CoA ligase subunit beta: CX676_04830.
Step 9: L-Malyl-CoA <=> Glyoxylate. Reaction R00473 (CX676_04845, CX676_15565), as in step 10 of module M00373.
Step 10: Glyoxylate => Glycine. Reaction R00588 (CX676_11970, CX676_17825), as in step 2 of module M00346.

[Photorespiration (module M00532, partly present)]
Step 1: D-Ribulose 1,5-bisphosphate => 2-Phosphoglycolate + 3-Phospho-D-glycerate. Reaction R03140. No gene is listed for this step.
Step 2: 2-Phosphoglycolate => Glycolate. Reaction R01334. No gene is listed for this step.
Step 3: Glycolate + Oxygen => Glyoxylate + Hydrogen peroxide. Reaction R00475. No gene is listed for this step.
Step 4: Hydrogen peroxide => Oxygen. 2 Hydrogen peroxide <=> Oxygen + 2 H2O (R00009, EC 1.11.1.6). Catalysed by catalase: CX676_21720.
Step 5: From the product of step 3: Glyoxylate + L-Glutamate => 2-Oxoglutarate + Glycine. Glycine + 2-Oxoglutarate <=> Glyoxylate + L-Glutamate (R00372, EC 2.6.1.44). Catalysed by alanine-glyoxylate transaminase / serine-glyoxylate transaminase / serine-pyruvate transaminase: CX676_11970, CX676_17825.
- Alternative to step 5: Glyoxylate => Glycine. L-Alanine + Glyoxylate <=> Pyruvate + Glycine (R00369, EC 2.6.1.44). Catalysed by alanine-glyoxylate transaminase / serine-glyoxylate transaminase / serine-pyruvate transaminase: CX676_11970, CX676_17825.
Step 6: Glycine => L-Serine. Reaction R00945 (glyA, CX676_03890), as in step 1 of module M00346.
Step 7: L-Serine + Glyoxylate => Hydroxypyruvate + Glycine. Reaction R00588 (CX676_11970, CX676_17825), as in step 2 of module M00346.
Step 8: Hydroxypyruvate => D-Glycerate. Reaction R01388 or R01392. No gene is listed for this step.
Step 9: D-Glycerate => 3-Phospho-D-glycerate. Reaction R01514. No gene is listed for this step.
Step 10: From the product of step 7: Glycine => Ammonia. Reaction R01221 (gcvP, lpdA, CX676_01720, CX676_01775, gcvT, gcvH), as in step 4 of module M00621.

[Further reactions]
- Crotonoyl-CoA <=> (S)-3-Hydroxybutanoyl-CoA. (S)-3-Hydroxybutanoyl-CoA <=> Crotonoyl-CoA + H2O (R03026, EC 4.2.1.150, 4.2.1.17). Catalysed by short-chain-enoyl-CoA hydratase: CX676_11825, CX676_13460; 3-hydroxyacyl-CoA dehydrogenase / enoyl-CoA hydratase / 3-hydroxybutyryl-CoA epimerase: CX676_09725.
- (S)-3-Hydroxybutanoyl-CoA <=> Acetoacetyl-CoA. (S)-3-Hydroxybutanoyl-CoA + NAD+ <=> Acetoacetyl-CoA + NADH + H+ (R01975, EC 1.1.1.35). Catalysed by 3-hydroxyacyl-CoA dehydrogenase / enoyl-CoA hydratase / 3-hydroxybutyryl-CoA epimerase: CX676_09725; 3-hydroxyacyl-CoA dehydrogenase: CX676_04265, CX676_20660.
- Pyruvate => Oxaloacetate. ATP + Pyruvate + HCO3- <=> ADP + Orthophosphate + Oxaloacetate (R00344, EC 6.4.1.1). Catalysed by pyruvate carboxylase: CX676_08355.
- Acetate => Acetyl-CoA. ATP + Acetate + CoA <=> AMP + Diphosphate + Acetyl-CoA (R00235, EC 6.2.1.1). Catalysed by acetyl-CoA synthetase: acs (CX676_03115), CX676_05595, CX676_12075.
- Formate + Tetrahydrofolate => 10-Formyltetrahydrofolate. Tetrahydrofolate + Formate + ATP <=> ADP + Orthophosphate + 10-Formyltetrahydrofolate (R00943, EC 6.3.4.3). Catalysed by formate--tetrahydrofolate ligase: CX676_04855, CX676_15680.
- 10-Formyltetrahydrofolate => 5,10-Methenyltetrahydrofolate. 5,10-Methenyltetrahydrofolate + H2O <=> 10-Formyltetrahydrofolate + H+ (R01655, EC 3.5.4.9). Catalysed by methylenetetrahydrofolate dehydrogenase (NADP+) / methenyltetrahydrofolate cyclohydrolase: CX676_01825, CX676_04850, CX676_11325.
- 5,10-Methenyltetrahydrofolate => 5,10-Methylenetetrahydrofolate. 5,10-Methylenetetrahydrofolate + NADP+ <=> 5,10-Methenyltetrahydrofolate + NADPH (R01220, EC 1.5.1.5). Catalysed by methylenetetrahydrofolate dehydrogenase (NADP+) / methenyltetrahydrofolate cyclohydrolase: CX676_01825, CX676_04850, CX676_11325.
- 5,10-Methylenetetrahydrofolate => 5-Methyltetrahydrofolate. 5-Methyltetrahydrofolate + NAD+ <=> 5,10-Methylenetetrahydrofolate + NADH + H+ (R07168, EC 1.5.1.54). Catalysed by methylenetetrahydrofolate reductase (NADH): metF (CX676_02035), CX676_07030.
- Propanoyl-CoA => Propenoyl-CoA. Electron-transferring flavoprotein + Propanoyl-CoA <=> Reduced electron-transferring flavoprotein + Propenoyl-CoA (R04432, EC 1.3.8.1). Catalysed by butyryl-CoA dehydrogenase: CX676_12090.
- 3-Oxopropanoate => Acetyl-CoA. 3-Oxopropanoate + CoA + NAD+ <=> Acetyl-CoA + CO2 + NADH + H+ (R00705, EC 1.2.1.18, 1.2.1.27). Catalysed by malonate-semialdehyde dehydrogenase (acetylating) / methylmalonate-semialdehyde dehydrogenase: mmsA (CX676_09410).
- 3-Oxopropanoate => Acetyl-CoA. 3-Oxopropanoate + CoA + NADP+ <=> Acetyl-CoA + CO2 + NADPH + H+ (R00706, EC 1.2.1.18). Catalysed by malonate-semialdehyde dehydrogenase (acetylating) / methylmalonate-semialdehyde dehydrogenase: mmsA.
- Trimethylamine => 2-(Methylthio)ethanesulfonate. Trimethylamine + Coenzyme M <=> 2-(Methylthio)ethanesulfonate + Dimethylamine (R09124, EC 2.1.1.250). Catalysed by trimethylamine---corrinoid protein Co-methyltransferase: CX676_03920, CX676_11730.
- 2-Dehydro-3-deoxy-D-gluconate => 2-Dehydro-3-deoxy-6-phospho-D-gluconate. ATP + 2-Dehydro-3-deoxy-D-gluconate <=> ADP + 2-Dehydro-3-deoxy-6-phospho-D-gluconate (R01541, EC 2.7.1.45). Catalysed by 2-dehydro-3-deoxygluconokinase: CX676_04455.
- Oxaloacetate => Phosphoenolpyruvate. ATP + Oxaloacetate <=> ADP + Phosphoenolpyruvate + CO2 (R00341, EC 4.1.1.49). Catalysed by phosphoenolpyruvate carboxykinase (ATP): CX676_10520.
- D-Ribose 5-phosphate <=> 5-Phospho-alpha-D-ribose 1-diphosphate. ATP + D-Ribose 5-phosphate <=> AMP + 5-Phospho-alpha-D-ribose 1-diphosphate (R01049, EC 2.7.6.1). Catalysed by ribose-phosphate pyrophosphokinase: CX676_03875.
- 2-Oxoglutarate <=> L-Glutamate. L-Glutamate + NADP+ + H2O <=> 2-Oxoglutarate + Ammonia + NADPH + H+ (R00248, EC 1.4.1.3). Catalysed by glutamate dehydrogenase (NAD(P)+): CX676_10235.
- (Z)-But-2-ene-1,2,3-tricarboxylate <=> (2S,3R)-3-Hydroxybutane-1,2,3-tricarboxylate. (2S,3R)-3-Hydroxybutane-1,2,3-tricarboxylate <=> (Z)-But-2-ene-1,2,3-tricarboxylate + H2O (R04425, EC 4.2.1.99). Catalysed by aconitate hydratase A / 2-methylisocitrate dehydratase: CX676_15400, acnA.
- (S)-Malate <=> Acetyl-CoA + Glyoxylate. (S)-Malate + CoA <=> Acetyl-CoA + H2O + Glyoxylate (R00472, EC 2.3.3.9). Catalysed by malate synthase: CX676_04930.
- Pyruvate => Acetyl-CoA. Pyruvate + CoA + NAD+ <=> Acetyl-CoA + CO2 + NADH + H+ (R00209, EC 1.2.1.104). Catalysed by pyruvate dehydrogenase E1 component subunit alpha: pdhA (CX676_18095); pyruvate dehydrogenase E1 component subunit beta: CX676_18090; pyruvate dehydrogenase E1 component: aceE (CX676_21615); dihydrolipoyl dehydrogenase: lpdA; pyruvate dehydrogenase E2 component (dihydrolipoyllysine-residue acetyltransferase): CX676_18085, aceF (CX676_21620).
- Butanoyl-CoA => Crotonoyl-CoA. Butanoyl-CoA + FAD <=> FADH2 + Crotonoyl-CoA (R01175, EC 1.3.8.1). Catalysed by butyryl-CoA dehydrogenase: CX676_12090.
- (S)-3-Hydroxybutanoyl-CoA <=> Acetoacetyl-CoA. (S)-3-Hydroxybutanoyl-CoA + NADP+ <=> Acetoacetyl-CoA + NADPH + H+ (R01976, EC 1.1.1.157). Catalysed by 3-hydroxybutyryl-CoA dehydrogenase: CX676_11365.
- 2-Oxoglutarate => Succinyl-CoA. 2-Oxoglutarate + CoA + NAD+ <=> Succinyl-CoA + CO2 + NADH + H+ (R08549, EC 1.2.1.105). Catalysed by 2-oxoglutarate dehydrogenase E1 component: sucA; dihydrolipoyl dehydrogenase: lpdA; 2-oxoglutarate dehydrogenase E2 component (dihydrolipoamide succinyltransferase): CX676_02430.
- alpha-D-Glucose 6-phosphate <=> beta-D-Fructose 6-phosphate (R02740, EC 5.3.1.9). Catalysed by glucose-6-phosphate isomerase: CX676_02195.
- L-Serine => Ammonia + Pyruvate. L-Serine <=> Pyruvate + Ammonia (R00220, EC 4.3.1.17, 4.3.1.19). Catalysed by L-serine dehydratase: CX676_18285; threonine dehydratase: CX676_02835, CX676_09575, CX676_10440.
- Formate => CO2. Formate + NAD+ <=> H+ + CO2 + NADH (R00519, EC 1.17.1.9). Catalysed by formate dehydrogenase major subunit: CX676_11930, CX676_16940, CX676_18700; formate dehydrogenase iron-sulfur subunit: CX676_11935; formate dehydrogenase subunit delta: CX676_11920; formate dehydrogenase subunit gamma: CX676_11940, CX676_16930; formate dehydrogenase beta subunit: CX676_18705.
- D-Gluconic acid => 6-Phospho-D-gluconate. ATP + D-Gluconic acid <=> ADP + 6-Phospho-D-gluconate (R01737, EC 2.7.1.12). Catalysed by gluconokinase: CX676_05900.
- Formaldehyde => Formate. S-Formylglutathione + H2O <=> Formate + Glutathione (R00527, EC 3.1.2.12). Catalysed by S-formylglutathione hydrolase: fghA (CX676_13660).
- Formaldehyde => Formate. Glutathione + Formaldehyde <=> S-(Hydroxymethyl)glutathione (R06982, EC 4.4.1.22). Catalysed by S-(hydroxymethyl)glutathione synthase: gfa (CX676_13675).
- Formaldehyde => Formate. S-(Hydroxymethyl)glutathione + NAD+ <=> S-Formylglutathione + NADH + H+ (R06983, EC 1.1.1.284). Catalysed by S-(hydroxymethyl)glutathione dehydrogenase / alcohol dehydrogenase: CX676_13670, CX676_16205.

[Modules complete in this genome]
- Serine biosynthesis, glycerate-3P => serine (M00020)
- Cysteine biosynthesis, serine => cysteine (M00021)
- Citrate cycle, first carbon oxidation, oxaloacetate => 2-oxoglutarate (M00010)
- Citrate cycle, second carbon oxidation, 2-oxoglutarate => oxaloacetate (M00011)
- Glycolysis, core module involving three-carbon compounds (M00002)
- Pentose phosphate pathway (Pentose phosphate cycle) (M00004)
- PRPP biosynthesis, ribose-5P => PRPP (M00005)
- Pentose phosphate pathway, oxidative phase, glucose-6P => ribulose-5P (M00006)
- Glycolysis (Embden-Meyerhof pathway), glucose => pyruvate (M00001)
- Pentose phosphate pathway, non-oxidative phase, fructose-6P => ribose-5P (M00007)
- Entner-Doudoroff pathway, glucose-6P => glyceraldehyde-3P + pyruvate (M00008)
- Citrate cycle (TCA cycle, Krebs cycle) (M00009)
- Ethylmalonyl pathway (M00373)
- Propanoyl-CoA metabolism, propanoyl-CoA => succinyl-CoA (M00741)
- Glycine cleavage system (M00621)
- Phosphate acetyltransferase-acetate kinase pathway, acetyl-CoA => acetate (M00579)
- CAM (Crassulacean acid metabolism), dark (M00168)
- Pyruvate oxidation, pyruvate => acetyl-CoA (M00307)
- CAM (Crassulacean acid metabolism), light (M00169)
